One subsystem of SRR9220794.asm1 (Gibbons-Lab/2021_microbiome_course_data), a genome-scale metabolic model of an organism or community that the file does not name: 4 reactions and 6 genes.
The model file names no subsystems; reactions are grouped by the subsystem or pathway that their identifiers have in BiGG, VMH, KEGG or MetaCyc, so a group may be only a fragment of its pathway.

1. Selenate adenylyltransferase, EC 2.7.7.4
   ATP + H+ + Selenate -> Adenylylselenate + Diphosphate  (cytosol)
   Genes: k141_58_96 or (k141_58_97 and k141_58_98)
   MetaNetX MNXR104310

2. Adenylyl-selenate kinase, EC 2.7.1.25
   Adenylylselenate + ATP -> 3'-Phosphoadenylylselenate + ADP + H+  (cytosol)
   Genes: k141_58_96 or (k141_58_97 and k141_58_98)
   MetaNetX MNXR95491

3. O3-Acetyl-L-serine acetate-lyase (adding hydrogen sulfide), cytosol, EC 2.5.1.47
   O-Acetyl-L-serine + Selenide -> Acetate + Selenocysteine  (cytosol)
   Genes: k141_281_12 or k141_281_18
   KEGG R03601; MetaNetX MNXR95414

4. Selenocysteine lyase (nadph)
   NADPH + Selenocysteine -> L-Alanine + NADP+ + Selenide  (cytosol)
   Genes: k141_253_16
   MetaNetX MNXR104313

Subsystem: Selenoamino acid metabolism